One subsystem of tarmodssss (hongzhonglu/AlphaGEM), a genome-scale metabolic model of Saccharomyces cerevisiae S288C: 30 reactions.

reaction | equation | compartment | EC | gene rule | PMID
phosphatidate (1-16:0, 2-16:1) transport, ER membrane-mitochondrial membrane | phosphatidate (1-16:0, 2-16:1) [erm] <=> phosphatidate (1-16:0, 2-16:1) [mitochondrial membrane] | several | - | - | -
phosphatidate (1-16:1, 2-16:1) transport, ER membrane-mitochondrial membrane | phosphatidate (1-16:1, 2-16:1) [erm] <=> phosphatidate (1-16:1, 2-16:1) [mitochondrial membrane] | several | - | - | -
phosphatidate (1-18:0, 2-16:1) transport, ER membrane-mitochondrial membrane | phosphatidate (1-18:0, 2-16:1) [erm] <=> phosphatidate (1-18:0, 2-16:1) [mitochondrial membrane] | several | - | - | -
phosphatidate (1-18:1, 2-16:1) transport, ER membrane-mitochondrial membrane | phosphatidate (1-18:1, 2-16:1) [erm] <=> phosphatidate (1-18:1, 2-16:1) [mitochondrial membrane] | several | - | - | -
phosphatidate (1-16:0, 2-18:1) transport, ER membrane-mitochondrial membrane | phosphatidate (1-16:0, 2-18:1) [erm] <=> phosphatidate (1-16:0, 2-18:1) [mitochondrial membrane] | several | - | - | -
phosphatidate (1-16:1, 2-18:1) transport, ER membrane-mitochondrial membrane | phosphatidate (1-16:1, 2-18:1) [erm] <=> phosphatidate (1-16:1, 2-18:1) [mitochondrial membrane] | several | - | - | -
phosphatidyl-L-serine (1-16:0, 2-16:1) transport, ER membrane-mitochondrial membrane | phosphatidyl-L-serine (1-16:0, 2-16:1) [erm] <=> phosphatidyl-L-serine (1-16:0, 2-16:1) [mitochondrial membrane] | several | - | - | -
phosphatidyl-L-serine (1-16:1, 2-16:1) transport, ER membrane-mitochondrial membrane | phosphatidyl-L-serine (1-16:1, 2-16:1) [erm] <=> phosphatidyl-L-serine (1-16:1, 2-16:1) [mitochondrial membrane] | several | - | - | -
phosphatidyl-L-serine (1-18:0, 2-16:1) transport, ER membrane-mitochondrial membrane | phosphatidyl-L-serine (1-18:0, 2-16:1) [erm] <=> phosphatidyl-L-serine (1-18:0, 2-16:1) [mitochondrial membrane] | several | - | - | -
phosphatidyl-L-serine (1-18:1, 2-16:1) transport, ER membrane-mitochondrial membrane | phosphatidyl-L-serine (1-18:1, 2-16:1) [erm] <=> phosphatidyl-L-serine (1-18:1, 2-16:1) [mitochondrial membrane] | several | - | - | -
phosphatidyl-L-serine (1-16:0, 2-18:1) transport, ER membrane-mitochondrial membrane | phosphatidyl-L-serine (1-16:0, 2-18:1) [erm] <=> phosphatidyl-L-serine (1-16:0, 2-18:1) [mitochondrial membrane] | several | - | - | -
phosphatidyl-L-serine (1-16:1, 2-18:1) transport, ER membrane-mitochondrial membrane | phosphatidyl-L-serine (1-16:1, 2-18:1) [erm] <=> phosphatidyl-L-serine (1-16:1, 2-18:1) [mitochondrial membrane] | several | - | - | -
phosphatidyl-L-serine (1-18:0, 2-18:1) transport, ER membrane-mitochondrial membrane | phosphatidyl-L-serine (1-18:0, 2-18:1) [erm] <=> phosphatidyl-L-serine (1-18:0, 2-18:1) [mitochondrial membrane] | several | - | - | -
phosphatidyl-L-serine (1-18:1, 2-18:1) transport, ER membrane-mitochondrial membrane | phosphatidyl-L-serine (1-18:1, 2-18:1) [erm] <=> phosphatidyl-L-serine (1-18:1, 2-18:1) [mitochondrial membrane] | several | - | - | -
phosphatidylethanolamine (1-16:0, 2-16:1) transport, mitochondrial membrane-ER membrane | phosphatidylethanolamine (1-16:0, 2-16:1) [mitochondrial membrane] <=> phosphatidylethanolamine (1-16:0, 2-16:1) [erm] | several | - | - | -
phosphatidylethanolamine (1-16:1, 2-16:1) transport, mitochondrial membrane-ER membrane | phosphatidylethanolamine (1-16:1, 2-16:1) [mitochondrial membrane] <=> phosphatidylethanolamine (1-16:1, 2-16:1) [erm] | several | - | - | -
phosphatidylethanolamine (1-18:0, 2-16:1) transport, mitochondrial membrane-ER membrane | phosphatidylethanolamine (1-18:0, 2-16:1) [mitochondrial membrane] <=> phosphatidylethanolamine (1-18:0, 2-16:1) [erm] | several | - | - | -
phosphatidylethanolamine (1-18:1, 2-16:1) transport, mitochondrial membrane-ER membrane | phosphatidylethanolamine (1-18:1, 2-16:1) [mitochondrial membrane] <=> phosphatidylethanolamine (1-18:1, 2-16:1) [erm] | several | - | - | -
phosphatidylethanolamine (1-16:0, 2-18:1) transport, mitochondrial membrane-ER membrane | phosphatidylethanolamine (1-16:0, 2-18:1) [mitochondrial membrane] <=> phosphatidylethanolamine (1-16:0, 2-18:1) [erm] | several | - | - | -
phosphatidylethanolamine (1-16:1, 2-18:1) transport, mitochondrial membrane-ER membrane | phosphatidylethanolamine (1-16:1, 2-18:1) [mitochondrial membrane] <=> phosphatidylethanolamine (1-16:1, 2-18:1) [erm] | several | - | - | -
phosphatidylethanolamine (1-18:0, 2-18:1) transport, mitochondrial membrane-ER membrane | phosphatidylethanolamine (1-18:0, 2-18:1) [mitochondrial membrane] <=> phosphatidylethanolamine (1-18:0, 2-18:1) [erm] | several | - | - | -
phosphatidylethanolamine (1-18:1, 2-18:1) transport, mitochondrial membrane-ER membrane | phosphatidylethanolamine (1-18:1, 2-18:1) [mitochondrial membrane] <=> phosphatidylethanolamine (1-18:1, 2-18:1) [erm] | several | - | - | -
phosphatidylcholine (1-16:0, 2-16:1) transport, ER membrane-mitochondrial membrane | phosphatidylcholine (1-16:0, 2-16:1) [erm] <=> phosphatidylcholine (1-16:0, 2-16:1) [mitochondrial membrane] | several | - | - | -
phosphatidylcholine (1-16:1, 2-16:1) transport, ER membrane-mitochondrial membrane | phosphatidylcholine (1-16:1, 2-16:1) [erm] <=> phosphatidylcholine (1-16:1, 2-16:1) [mitochondrial membrane] | several | - | - | -
phosphatidylcholine (1-18:0, 2-16:1) transport, ER membrane-mitochondrial membrane | phosphatidylcholine (1-18:0, 2-16:1) [erm] <=> phosphatidylcholine (1-18:0, 2-16:1) [mitochondrial membrane] | several | - | - | -
phosphatidylcholine (1-18:1, 2-16:1) transport, ER membrane-mitochondrial membrane | phosphatidylcholine (1-18:1, 2-16:1) [erm] <=> phosphatidylcholine (1-18:1, 2-16:1) [mitochondrial membrane] | several | - | - | -
phosphatidylcholine (1-16:0, 2-18:1) transport, ER membrane-mitochondrial membrane | phosphatidylcholine (1-16:0, 2-18:1) [erm] <=> phosphatidylcholine (1-16:0, 2-18:1) [mitochondrial membrane] | several | - | - | -
phosphatidylcholine (1-16:1, 2-18:1) transport, ER membrane-mitochondrial membrane | phosphatidylcholine (1-16:1, 2-18:1) [erm] <=> phosphatidylcholine (1-16:1, 2-18:1) [mitochondrial membrane] | several | - | - | -
phosphatidylcholine (1-18:0, 2-18:1) transport, ER membrane-mitochondrial membrane | phosphatidylcholine (1-18:0, 2-18:1) [erm] <=> phosphatidylcholine (1-18:0, 2-18:1) [mitochondrial membrane] | several | - | - | -
phosphatidylcholine (1-18:1, 2-18:1) transport, ER membrane-mitochondrial membrane | phosphatidylcholine (1-18:1, 2-18:1) [erm] <=> phosphatidylcholine (1-18:1, 2-18:1) [mitochondrial membrane] | several | - | - | -

Subsystem: Transport [erm, mm]